output_orthofinder_from_ec042 (PaulineGHG/aucomana): Rubisco shunt
Organism: an organism or community that the file does not name
9 reactions and 12 genes.

1. enolase
   2-phospho-D-glycerate <=> H2O + phosphoenolpyruvate  (cytosol)
   Genes: ECIAI1_2887

2. pyruvate kinase II
   H+ + phosphoenolpyruvate + ADP => pyruvate + ATP  (cytosol)
   Genes: (ECIAI1_1728) or (ECIAI1_1927)

3. 2,3-bisphosphoglycerate-independent phosphoglycerate mutase
   2-phospho-D-glycerate <=> 3-phospho-D-glycerate  (cytosol)
   Genes: (ECIAI1_3785) or (ECIAI1_4620)

4. transketolase 2
   D-sedoheptulose 7-phosphate + D-glyceraldehyde 3-phosphate <=> D-ribose 5-phosphate + D-xylulose 5-phosphate  (cytosol)
   Genes: (ECIAI1_2513) or (ECIAI1_3060)

5. ribose 5-phosphate isomerase A
   D-ribose 5-phosphate <=> D-ribulose 5-phosphate  (cytosol)
   Genes: ECIAI1_3034

6. probable phosphoribulokinase
   D-ribulose 5-phosphate + ATP <=> H+ + D-ribulose-1,5-bisphosphate + ADP  (cytosol)
   Genes: ECIAI1_3493

7. ribulose-phosphate 3-epimerase
   D-ribulose 5-phosphate <=> D-xylulose 5-phosphate  (cytosol)
   Genes: ECIAI1_3524

8. transketolase 2
   D-erythrose 4-phosphate + D-xylulose 5-phosphate <=> β-D-fructofuranose 6-phosphate + D-glyceraldehyde 3-phosphate  (cytosol)
   Genes: (ECIAI1_2513) or (ECIAI1_3060)

9. transaldolase A
   D-sedoheptulose 7-phosphate + D-glyceraldehyde 3-phosphate <=> β-D-fructofuranose 6-phosphate + D-erythrose 4-phosphate  (cytosol)
   Genes: (ECIAI1_2512) or (ECIAI1_0009)

Genes: ECIAI1_2513, ECIAI1_3060, ECIAI1_2887, ECIAI1_3785, ECIAI1_4620, ECIAI1_1728, ECIAI1_1927, ECIAI1_3493, ECIAI1_3034, ECIAI1_3524, ECIAI1_2512, ECIAI1_0009